Pathway: RNA polymerase - Bacillus sp. LM 4-2
KEGG pathway balm03020
Organism: Bacillus sp. LM 4-2 (Prokaryotes > Bacteria > Bacilli > Bacillus)
Projected from a reference pathway through KEGG orthologs, so not all of it need apply to this organism.
Class: Genetic Information Processing > Transcription

[Genes]
  BsLM_0114: DNA-directed RNA polymerase subunit beta [K03043; EC 2.7.7.6]
  BsLM_0115: DNA-directed RNA polymerase subunit beta' [K03046; EC 2.7.7.6]
  BsLM_0147: DNA-directed RNA polymerase subunit alpha [K03040; EC 2.7.7.6]
  BsLM_1667: DNA-directed RNA polymerase subunit omega [K03060; EC 2.7.7.6]
  BsLM_3744: DNA-directed RNA polymerase subunit delta [K03048]
